Reactions with no subsystem in Yarrowia lipolytica
Subsystem of Genome-scale model of Yarrowia lipolytica W29 (yhong075-sketch/iyali26_gem), a genome-scale metabolic model of Yarrowia lipolytica. It holds 114 reactions and 54 genes.

reaction | equation | compartment | EC | gene rule | PMID
NAD diphosphatase | NAD + H2O => AMP + NMN | peroxisome | 3.6.1.22 | YALI1_F11635g [YALI1F11635g] | -
NAD synthase | ATP + H2O + deamido-NAD(+) + L-glutamine => AMP + diphosphate + NAD + L-glutamate | nucleus | 6.3.5.1 | YALI1_A21156g [YALI1A21156g] | -
nicotinamide-nucleotide adenylyltransferase | ATP + NMN => diphosphate + NAD | nucleus | 2.7.7.1, 2.7.7.18 | COBRAProtein538 [YALI1E30400g] or YALI1_A20611g [YALI1A20611g] | -
nucleoside diphosphatase | H2O + UDP => phosphate + UMP | Golgi apparatus | 3.6.1.42 | YALI1_C25093g [YALI1C25093g] | -
Nucleoside-diphosphatase (UDP), Golgi apparatus | UDP + H2O <=> UMP + phosphate + H+_p+1 | Golgi apparatus | 3.1.3.2 | COBRAProtein94 [YALI1E41893g] | -
nucleoside-diphosphatase (GDP), Golgi | GDP + H2O => phosphate + GMP | Golgi apparatus | 3.6.1.42 | YALI1_C25093g [YALI1C25093g] | -
reduced glutathione via ABC system | H2O [cytoplasm] + ATP [cytoplasm] + glutathione [cytoplasm] => phosphate [cytoplasm] + ADP [cytoplasm] + glutathione [vacuole] | several | 7.4.2.10 | COBRAProtein601 [YALI1E30014g] or YALI1_F15961g [YALI1F15961g] | - Closed in the default model.
ribonucleotide reductase | ADP + TRX1 => H2O + dADP + TRX1-disulphide | nucleus | 1.17.4.1 | YALI1_D04261g [YALI1D04261g] or YALI1_F39330g [YALI1F39330g] or YALI1_B05072g [YALI1B05072g] | -
ribonucleotide reductase | TRX1 + CDP => H2O + TRX1-disulphide + dCDP | nucleus | 1.17.4.1 | YALI1_D04261g [YALI1D04261g] or YALI1_F39330g [YALI1F39330g] or YALI1_B05072g [YALI1B05072g] | -
ribonucleotide reductase | TRX1 + GDP => H2O + TRX1-disulphide + dGDP | nucleus | 1.17.4.1 | YALI1_D04261g [YALI1D04261g] or YALI1_F39330g [YALI1F39330g] or YALI1_B05072g [YALI1B05072g] | -
taurcholate via ABC system | H2O [cytoplasm] + ATP [cytoplasm] + taurocholic acid [cytoplasm] => phosphate [cytoplasm] + ADP [cytoplasm] + taurocholic acid [vacuole] | several | - | YALI1_E17258g [YALI1E17258g] | - Closed in the default model.
thiamin diphosphatase | 2 H2O + TDP => 2 phosphate + H+_p+1 + thiamine | extracellular | 3.1.3.2 | YALI1_C09285g [YALI1C09285g] or (YALI1_A12688g [YALI1A12688g] and COBRAProtein92 [YALI1E32054g] and YALI1_E38701g [YALI1E38701g] and COBRAProtein94 [YALI1E41893g] and YALI1_F30289g [YALI1F30289g] and YALI1_F33143g [YALI1F33143g]) | -
UMP kinase | ATP + UMP <=> ADP + UDP | nucleus | 2.7.4.14, 2.7.4.22, 2.7.4.4 | YALI1_F12969g [YALI1F12969g] | -
uridylate kinase (dUMP) | ATP + dUMP <=> ADP + dUDP | nucleus | 2.7.4.9, 2.7.4.13, 2.7.4.14, 2.7.4.4 | YALI1_F12969g [YALI1F12969g] | -
5-formyltetrahydrofolate:10-formyltetrahydrofolate isomerase | H2O + ATP + 5-formyltetrahydrofolic acid => phosphate + ADP + 10-formyl-THF | cytoplasm | - | - | -
cholestenol delta-isomerase, lumped reaction | oxygen + S-adenosyl-L-methionine + zymosterol => 2 H2O + S-adenosyl-L-homocysteine + ergosta-5,7,22,24(28)-tetraen-3beta-ol + H+_p+1 | cytoplasm | 5.3.3.5 | - | - Closed in the default model.
poylamine oxidase | H2O + oxygen + spermine + H+_p+1 => 3-aminopropanal + hydrogen peroxide + spermidine | cytoplasm | 1.5.3.16 | YALI1_B30275g [YALI1B30275g] | -
spermidine acetyltransferase | acetyl-CoA + spermidine + 2 H+_p+1 => coenzyme A + N(1)-acetylspermidine | cytoplasm | 2.3.1.57 | - | -
polyamine oxidase | H2O + oxygen + N(1)-acetylspermidine => 3-aminopropanal + hydrogen peroxide + N-acetylputrescine + H+_p+1 | cytoplasm | - | YALI1_B30275g [YALI1B30275g] | -
UDP-glucose:ergosterol glucosyltransferase | UDP-D-glucose + ergosterol + 2 H+_p+1 => UDP + ergosterol 3-beta-D-glucoside | cytoplasm | 2.4.1.-, 2.4.1.173 | COBRAProtein653 [YALI1D23067g] | -
4-amino-5-hydroxymethyl-2-methylpyrimidine synthetase | 3 H+_p+1 + 5'-phosphoribosyl-5-aminoimidazole => phosphate + 4-amino-5-hydroxymethyl-2-methylpyrimidine + glycolaldehyde | cytoplasm | - | - | -
diamine transaminase | acetyl-CoA + spermine + 3 H+_p+1 => coenzyme A + N(1)-acetylspermine | cytoplasm | 2.3.1.57 | - | -
poylamine oxidase | H2O + oxygen + N(1)-acetylspermine => 3-aminopropanal + hydrogen peroxide + N(1)-acetylspermidine | cytoplasm | 1.5.3.16 | YALI1_B30275g [YALI1B30275g] | -
L-2-amino-3-oxobutanoate decarboxylation (spontaneous) | H+_p+1 + L-2-amino-3-oxobutanoate => carbon dioxide + aminoacetone | cytoplasm | 1.1.1.381 | - | -
methylglyoxal synthase | dihydroxyacetone phosphate + 2 H+_p+1 => phosphate + methylglyoxal | cytoplasm | 4.2.3.3 | - | -
pyridoxamine phosphatase | H2O + pyridoxamine 5'-phosphate + H+_p+1 => phosphate + pyridoxamine | cytoplasm | - | - | -
pyridoxamine kinase | ATP + pyridoxamine => ADP + pyridoxamine 5'-phosphate | cytoplasm | 2.7.1.35 | COBRAProtein874 [YALI1A08512g] | -
pyrimidine phosphatase | H2O + 5-amino-6-(5-phosphoribitylamino)uracil + 2 H+_p+1 => phosphate + 5-amino-6-(D-ribitylamino)uracil | cytoplasm | - | - | -
thiazole phosphate synthesis (ribose 5-phosphate) | H+_p+1 + L-glycine + L-cysteine + O-acetyl-L-homoserine + ribose-5-phosphate => pyruvate + 3 H2O + ammonium + carbon dioxide + gamma-aminobutyrate + acetate + 4-methyl-5-(2-phosphonooxyethyl)thiazole | cytoplasm | 2.4.2.60 | COBRAProtein875 [YALI1A09553g] | -
thiazole phosphate synthesis (xylulose 5-phosphate) | H+_p+1 + L-glycine + L-cysteine + O-acetyl-L-homoserine + D-xylulose 5-phosphate => pyruvate + 3 H2O + ammonium + carbon dioxide + gamma-aminobutyrate + acetate + 4-methyl-5-(2-phosphonooxyethyl)thiazole | cytoplasm | - | - | -
spontaneous 2-amino-3-carboxymuconate-6-semialdehyde to quinolinate | 2-amino-3-carboxymuconate-6-semialdehyde + H+_p+1 => H2O + quinolinate | cytoplasm | - | - | -
ALCDH nadp hi | ethanol + NADP(+)_C21H28N7O17P3 <=> H+_p+1 + NADPH + acetaldehyde | cytoplasm | 1.1.1.1 | COBRAProtein119 [YALI1A15227g] or COBRAProtein122 [YALI1E09329g] or COBRAProtein123 [YALI1E21128g] | -
CYST II | 3-phospho-serine + hydrogen sulfide + H+_p+1 <=> L-cysteine + phosphate | cytoplasm | 2.5.1.47 | COBRAProtein257 [YALI1E10364g] | -
newBiom | 17.05 H2O [cytoplasm] + 0.29902 L-glutamate [cytoplasm] + 0.05023 L-methionine [cytoplasm] + 0.04558 AMP [cytoplasm] + 0.00357 dAMP [cytoplasm] + 0.04558 GMP [cytoplasm] + 0.04429 CMP [cytoplasm] + 0.45457 L-alanine [cytoplasm] + 0.10443 L-glutamine [cytoplasm] + 17.05 ATP [cytoplasm] + 0.05953 UMP [cytoplasm] + 0.29476 L-aspartate [cytoplasm] + 0.28772 L-glycine [cytoplasm] + 0.02814 trehalose [cytoplasm] + 0.15922 L-arginine [cytoplasm] + 0.10076 L-asparagine [cytoplasm] + 0.00149 zymosterol [cytoplasm] + 0.18369 L-serine [cytoplasm] + 0.00654 L-cysteine [cytoplasm] + 0.00238 dCMP [cytoplasm] + 0.00238 dGMP [cytoplasm] + 0.00357 dTMP [cytoplasm] + 0.51372 glycogen [cytoplasm] + 0.06569 L-histidine [cytoplasm] + 0.19092 L-isoleucine [cytoplasm] + 0.16318 L-proline [cytoplasm] + 0.18964 L-threonine [cytoplasm] + 0.02814 L-tryptophan [cytoplasm] + 0.29367 L-leucine [cytoplasm] + 0.28356 L-lysine [cytoplasm] + 0.13267 L-phenylalanine [cytoplasm] + 0.01982 sulphate [cytoplasm] + 0.10106 L-tyrosine [cytoplasm] + 0.00069 ergosterol [cytoplasm] + 0.26216 L-valine [cytoplasm] + 1.12434 (1-3)-beta-D-glucan [cytoplasm] + 0.80045 mannan [cytoplasm] + 0.0019 phosphatidyl-L-serine [endosomal membrane] + 0.059 triglyceride [lipid particle] + 0.004777 1-phosphatidyl-1D-myo-inositol [endosomal membrane] + 0.0038 phosphatidylethanolamine [lipid particle] + 0.0057 phosphatidylcholine [lipid particle] + 0.000943 phosphatidate [lipid particle] => 17.05 H+_p+1 [cytoplasm] + 17.05 phosphate [cytoplasm] + 17.05 ADP [cytoplasm] + biomass [cytoplasm] | several | - | - | -
L-Serine hydro-lyase (adding homocysteine) Glycine, serine and threonine metabolism EC:4.2.1.22 | hydrogen sulfide + H+_p+1 + L-serine <=> L-cysteine + H2O | cytoplasm | 4.2.1.22 | COBRAProtein253 [YALI1E11255g] | -
MDHy | (S)-malate + NADP(+)_C21H28N7O17P3 <=> H+_p+1 + oxaloacetate + NADPH | cytoplasm | 1.1.1.37 | COBRAProtein481 [YALI1E17214g] | -
Glycerone phosphate phosphohydrolase (alkaline optimum) EC:3.1.3.1 | Dihydroxy-Acetone + phosphate <=> dihydroxyacetone phosphate + H2O + 2 H+_p+1 | cytoplasm | 3.1.3.2 | COBRAProtein94 [YALI1E41893g] | -
alcohol dehydrogenase, (acetaldehyde to ethanol) | NADH + acetaldehyde => NAD + ethanol | cytoplasm | 1.1.1.1 | COBRAProtein119 [YALI1A15227g] or YALI1_A16292g [YALI1A16292g] or YALI1_D33961g [YALI1D33961g] or COBRAProtein122 [YALI1E09329g] or COBRAProtein123 [YALI1E21128g] | -
Catalase A, peroxisomal (ethanol) | ethanol [cytoplasm] + hydrogen peroxide [peroxisome] => acetaldehyde [cytoplasm] + 2 H2O [peroxisome] | several | 1.11.1.6 | COBRAProtein227 [YALI1E40671g] | -
chorismate pyruvate lyase | chorismate => pyruvate + 4-hydroxybenzoate | cytoplasm | 4.1.3.40 | - | -
CMP nucleosidase | H2O + CMP => cytosine + ribose-5-phosphate | cytoplasm | 3.2.2.10 | - | -
yUMP synthetase | uracil + ribose-5-phosphate <=> H2O + pseudouridine 5'-phosphate | cytoplasm | 5.4.99.-, 5.4.99.25 | YALI1_F24171g [YALI1F24171g] or YALI1_D33465g [YALI1D33465g] or COBRAProtein679 [YALI1C17932g] | -
ATP deamination | H2O + ATP => ammonium + ITP | cytoplasm | - | - | -
dATP deamination | H2O + dATP => 4 H+_p+1 + ammonium + dITP | cytoplasm | - | - | -
ADP deamination | H2O + ADP => ammonium + IDP | cytoplasm | - | - | -
dADP deamination | H2O + dADP => 3 H+_p+1 + ammonium + dIDP | cytoplasm | - | - | -
dihydroneopterin triphosphate pyrophosphatase | H2O + 7,8-dihydroneopterin 3'-triphosphate => diphosphate + 7,8-dihydroneopterin 3'-phosphate | cytoplasm | - | - | -
fructose-1-phosphate kinase | ATP + D-fructose 1-phosphate => ADP + D-fructose 1,6-bisphosphate | cytoplasm | 2.7.1.11, 2.7.1.56 | - | -
guanosine kinase | ATP + guanosine => GMP + ADP | cytoplasm | 2.7.1.73 | - | -
yeast 8 biomass pseudoreaction | 1.1348 (1-6)-beta-D-glucan [endosome] + 59.276 H2O [cytoplasm] + 0.046 AMP [cytoplasm] + 0.0036 dAMP [cytoplasm] + 0.046 GMP [cytoplasm] + 0.0447 CMP [cytoplasm] + 59.276 ATP [cytoplasm] + 0.0599 UMP [cytoplasm] + 0.4588 Ala-tRNA(Ala) [cytoplasm] + 0.0234 trehalose [cytoplasm] + 0.1607 Arg-tRNA(Arg) [cytoplasm] + 0.1017 Asn-tRNA(Asn) [cytoplasm] + 0.2975 Asp-tRNA(Asp) [cytoplasm] + 1e-06 chitin [cytoplasm] + 0.0066 Cys-tRNA(Cys) [cytoplasm] + 0.0024 dCMP [cytoplasm] + 0.0024 dGMP [cytoplasm] + 0.0036 dTMP [cytoplasm] + 0.5185 glycogen [cytoplasm] + 0.1054 Gln-tRNA(Gln) [cytoplasm] + 0.3018 Glu-tRNA(Glu) [cytoplasm] + 0.2904 Gly-tRNA(Gly) [cytoplasm] + 0.0663 His-tRNA(His) [cytoplasm] + 0.1927 Ile-tRNA(Ile) [cytoplasm] + 0.2964 Leu-tRNA(Leu) [cytoplasm] + 0.2862 Lys-tRNA(Lys) [cytoplasm] + 0.0507 Met-tRNA(Met) [cytoplasm] + 0.1339 Phe-tRNA(Phe) [cytoplasm] + 0.1647 Pro-tRNA(Pro) [cytoplasm] + 0.00099 riboflavin [cytoplasm] + 0.1854 Ser-tRNA(Ser) [cytoplasm] + 0.02 sulphate [cytoplasm] + 0.1914 Thr-tRNA(Thr) [cytoplasm] + 0.0284 Trp-tRNA(Trp) [cytoplasm] + 0.102 Tyr-tRNA(Tyr) [cytoplasm] + 0.2646 Val-tRNA(Val) [cytoplasm] + 1.1348 (1-3)-beta-D-glucan [cytoplasm] + 0.8079 mannan [cytoplasm] + lipid [cytoplasm] + 1e-06 heme a [cytoplasm] => 59.305 H+_p+1 [cytoplasm] + 58.7 phosphate [cytoplasm] + 59.276 ADP [cytoplasm] + 0.4588 tRNA(Ala) [cytoplasm] + 0.1607 tRNA(Arg) [cytoplasm] + 0.1017 tRNA(Asn) [cytoplasm] + 0.2975 tRNA(Asp) [cytoplasm] + 0.0066 tRNA(Cys) [cytoplasm] + 0.1054 tRNA(Gln) [cytoplasm] + 0.3018 tRNA(Glu) [cytoplasm] + 0.2904 tRNA(Gly) [cytoplasm] + 0.0663 tRNA(His) [cytoplasm] + 0.1927 tRNA(Ile) [cytoplasm] + 0.2964 tRNA(Leu) [cytoplasm] + 0.2862 tRNA(Lys) [cytoplasm] + 0.0507 tRNA(Met) [cytoplasm] + 0.1339 tRNA(Phe) [cytoplasm] + 0.1647 tRNA(Pro) [cytoplasm] + 0.1854 tRNA(Ser) [cytoplasm] + 0.1914 tRNA(Thr) [cytoplasm] + 0.0284 tRNA(Trp) [cytoplasm] + 0.102 tRNA(Tyr) [cytoplasm] + 0.2646 tRNA(Val) [cytoplasm] + biomass [cytoplasm] | several | - | - | - Closed in the default model.
biomass_C | 23.09 H2O [cytoplasm] + 0.055401 AMP [cytoplasm] + 0.01007 dAMP [cytoplasm] + 0.050871 GMP [cytoplasm] + 0.05721 CMP [cytoplasm] + 23.09 ATP [cytoplasm] + 0.059363 UMP [cytoplasm] + 0.00686 trehalose [cytoplasm] + 0.003029 zymosterol [cytoplasm] + 0.868358 chitin [cytoplasm] + 0.010436 dCMP [cytoplasm] + 0.009226 dGMP [cytoplasm] + 0.010353 dTMP [cytoplasm] + 0.02 sulphate [cytoplasm] + 0.035251 ergosterol [cytoplasm] + 0.943397 (1-3)-beta-D-glucan [cytoplasm] + 0.235849 mannan [cytoplasm] + 3.5e-05 phosphatidyl-L-serine [endosomal membrane] + 0.000234 triglyceride [lipid particle] + 7.5e-05 1-phosphatidyl-1D-myo-inositol [endosomal membrane] + 0.000237 phosphatidylethanolamine [lipid particle] + 0.000346 phosphatidylcholine [lipid particle] + 5.8e-05 phosphatidate [lipid particle] + 0.172773 Protein-incorporated L-valine_C5H11NO2 requirement (experimental B split) [cytoplasm] + 0.567939 Protein-incorporated L-alanine_C3H7NO2 requirement (experimental B split) [cytoplasm] + 0.125563 Protein-incorporated L-arginine_C6H14N4O2 requirement (experimental B split) [cytoplasm] + 0.186498 Protein-incorporated L-asparagine_C4H8N2O3 requirement (experimental B split) [cytoplasm] + 0.186531 Protein-incorporated L-aspartate_C4H7NO4 requirement (experimental B split) [cytoplasm] + 0.003632 Protein-incorporated L-cysteine_C3H7NO2S requirement (experimental B split) [cytoplasm] + 0.243866 Protein-incorporated L-glutamine_C5H10N2O3 requirement (experimental B split) [cytoplasm] + 0.243904 Protein-incorporated L-glutamate_C5H9NO4 requirement (experimental B split) [cytoplasm] + 0.509943 Protein-incorporated L-glycine_C2H5NO2 requirement (experimental B split) [cytoplasm] + 0.053881 Protein-incorporated L-histidine_C6H9N3O2 requirement (experimental B split) [cytoplasm] + 0.090566 Protein-incorporated L-isoleucine_C6H13NO2 requirement (experimental B split) [cytoplasm] + 0.19455 Protein-incorporated L-leucine_C6H13NO2 requirement (experimental B split) [cytoplasm] + 0.275005 Protein-incorporated L-lysine_C6H14N2O2 requirement (experimental B split) [cytoplasm] + 0.044232 Protein-incorporated L-methionine_C5H11NO2S requirement (experimental B split) [cytoplasm] + 0.082571 Protein-incorporated L-phenylalanine_C9H11NO2 requirement (experimental B split) [cytoplasm] + 0.206372 Protein-incorporated L-proline_C5H9NO2 requirement (experimental B split) [cytoplasm] + 0.284699 Protein-incorporated L-serine_C3H7NO3 requirement (experimental B split) [cytoplasm] + 0.210543 Protein-incorporated L-threonine_C4H9NO3 requirement (experimental B split) [cytoplasm] + 0.002154 Protein-incorporated L-tryptophan_C11H12N2O2 requirement (experimental B split) [cytoplasm] + 0.041282 Protein-incorporated L-tyrosine_C9H11NO3 requirement (experimental B split) [cytoplasm] + 0.0001 ubiquinone-9 [mitochondria] => 23.09 H+_p+1 [cytoplasm] + 23.09 phosphate [cytoplasm] + 23.09 ADP [cytoplasm] + biomass [cytoplasm] | several | - | - | -
insosine kinase | ATP + inosine => IMP + ADP | cytoplasm | 2.7.1.73 | - | -
nucleoside-triphosphatase (dGTP) | H2O + dGTP => phosphate + dGDP | cytoplasm | 3.6.1.-, 3.6.1.15 | - | -
nucleoside-diphosphatase (dGDP) | H2O + dGDP => phosphate + dGMP | cytoplasm | 3.6.1.55, 3.6.1.6, 3.1.3.5 | - | -
panthetheine-phosphate adenylyltransferase | ATP + pantetheine 4'-phosphate => 2 H+_p+1 + diphosphate + 3'-dephospho-CoA | mitochondria | 2.7.7.3 | - | -
5-formethyltetrahydrofolate cyclo-ligase | ATP + 5-formyltetrahydrofolic acid + H+_p+1 => phosphate + ADP + 5,10-methenyl-THF | mitochondria | 6.3.3.2 | - | -
L-1-pyrroline-3-hydroxy-5-carboxylate spontaneous conversion to L-4-hydroxyglutamate semialdehyde | H2O + H+_p+1 + 1-pyrroline-3-hydroxy-5-carboxylic acid => L-4-hydroxyglutamic semialdehyde | mitochondria | - | - | -
pyridoxal kinase | ATP + pyridoxal => ADP + pyridoxal 5'-phosphate | cytoplasm | 2.7.1.35 | COBRAProtein874 [YALI1A08512g] | -
pyrimidine-nucleoside phosphorylase (uracil) | phosphate + uridine <=> uracil + alpha-D-ribose 1-phosphate | cytoplasm | 2.4.2.2, 2.4.2.3, 2.4.2.4 | - | -
thiamine-phosphate kinase | ATP + TMP => ADP + TDP | cytoplasm | 2.7.4.16, 2.7.4.9 | - | -
thymidine kinase (ATP:thymidine) | ATP + thymidine => ADP + dTMP | cytoplasm | 2.7.1.145, 2.7.1.21, 2.7.1.76 | - | -
sedoheptulose bisphosphatase | sedoheptulose 1,7-bisphosphate + H2O => phosphate + sedoheptulose 7-phosphate | cytoplasm | - | YALI1_D11686g [YALI1D11686g] | -
cis-aconitate(3-) to isocitrate | H2O + cis-aconitate <=> isocitrate | cytoplasm | 4.2.1.3, 4.2.1.- | YALI1_D11984g [YALI1D11984g] or YALI1_E17935g [YALI1E17935g] | -
succinyl-CoA:acetate CoA transferase | succinyl-CoA + acetate <=> acetyl-CoA + succinate | mitochondria | 3.1.2.1 | COBRAProtein87 [YALI1E36437g] | -
uridine hydrolase | H2O + uridine => uracil + D-ribose | cytoplasm | 3.2.2.3, 3.2.2.8 | YALI1_F05220g [YALI1F05220g] | -
DAG kinase | CTP + diglyceride => H+_p+1 + phosphatidate + CDP | endosomal membrane | - | YALI1_F25444g [YALI1F25444g] | - Closed in the default model.
lysoPA phosphatase, cytoplasm | H2O + 1-acyl-sn-glycerol 3-phosphate => phosphate + 1-monoglyceride | cytoplasm | - | YALI1_F34187g [YALI1F34187g] | -
lysoPA phosphatase, vacuolar membrane | H2O + 1-acyl-sn-glycerol 3-phosphate => phosphate + 1-monoglyceride | vacuolar membrane | - | YALI1_B19107g [YALI1B19107g] | -
lysoPA phosphatase, Golgi membrane | H2O + 1-acyl-sn-glycerol 3-phosphate => phosphate + 1-monoglyceride | Golgi membrane | - | YALI1_B19107g [YALI1B19107g] | -
PC phospholipase A2, lipid particle | H2O + phosphatidylcholine => H+_p+1 + fatty acid + 1-acylglycerophosphocholine | lipid particle | 3.1.1.- | YALI1_F13550g [YALI1F13550g] | -
PA kinase, vacuolar membrane | ATP + phosphatidate <=> ADP + 1,2-diacylglycerol 3-diphosphate | vacuolar membrane | - | - | -
1-acyl-sn-gylcerol-3-phosphate acyltransferase | acyl-CoA + 1-acyl-sn-glycerol 3-phosphate => coenzyme A + phosphatidate | endosomal membrane | 2.3.1.51 | YALI1_E22736g [YALI1E22736g] or YALI1_F25951g [YALI1F25951g] | - Closed in the default model.
1-acyl-sn-gylcerol-3-phosphate acyltransferase | acyl-CoA + 1-acyl-sn-glycerol 3-phosphate => coenzyme A + phosphatidate | lipid particle | 2.3.1.51, 3.1.1.- | YALI1_E22736g [YALI1E22736g] or YALI1_F13550g [YALI1F13550g] or YALI1_D21511g [YALI1D21511g] | -
fatty-acid--CoA ligase (octadecadienoate), ER membrane | coenzyme A + ATP + linoleate => diphosphate + AMP + linoleoyl-CoA | endosomal membrane | - | YALI1_D22124g [YALI1D22124g] | -
fatty-acid--CoA ligase (octadecadienoate), lipid particle | coenzyme A + ATP + linoleate => diphosphate + AMP + linoleoyl-CoA | lipid particle | - | YALI1_D22124g [YALI1D22124g] | -
fatty-acid--CoA ligase (octadecadienoate), peroxisome | coenzyme A + ATP + linoleate => AMP + diphosphate + linoleoyl-CoA | peroxisome | - | YALI1_E19172g [YALI1E19172g] | -
glycerol transport, mm - cy | glycerol [mitochondrial membrane] <=> glycerol [cytoplasm] | several | - | - | -
L-asparaginase | H2O + L-asparagine <=> ammonium + L-aspartate | cytoplasm | 3.5.1.1, 3.5.1.38, 3.5.5.4 | - | -
2-Deoxy-D-Ribose transport | 2-deoxy-D-ribose [cytoplasm] <=> 2-Deoxy-D-Ribose [extracellular] | several | - | YALI1_D23885g [YALI1D23885g] | -
Nucleoside-triphosphatase (ATP) | ATP + H2O => ADP + phosphate | cytoplasm | 7.1.2.2 | COBRAProtein663 [YALI1A09766g] or COBRAProtein94 [YALI1E41893g] | -
Oxaloacetate decarboxylase | oxaloacetate => carbon dioxide + pyruvate | mitochondria | 1.1.1.38 | COBRAProtein484 [YALI1E22303g] | -
Sphinganine phosphate lyase | sphinganine 1-phosphate [endoplasmic reticulum] <=> O-phosphoethanolamine [cytoplasm] + hexadecanal [cytoplasm] | several | 4.1.2.27 | COBRAProtein583 [YALI1E33285g] | -
Glucose-6-phosphate phosphatase, edoplasmic reticular | D-glucose [cytoplasm] + phosphate [endoplasmic reticulum] <=> D-glucose 6-phosphate [cytoplasm] + H2O [endoplasmic reticulum] | several | 3.1.3.2 | COBRAProtein94 [YALI1E41893g] | -
Nucleoside-triphosphatase (UTP) | UTP + H2O => UDP + phosphate | cytoplasm | 3.1.3.2 | COBRAProtein94 [YALI1E41893g] | -
Phosphogluconate phosphatase | D-gluconate [cytoplasm] + phosphate [cytoplasm] <=> 6-phospho-D-gluconate [cytoplasm] + H2O [peroxisome] | several | 3.1.3.2 | COBRAProtein94 [YALI1E41893g] | -
Nucleoside diphosphatase  ADP | ADP + H2O => AMP + phosphate | cytoplasm | 3.1.3.2 | COBRAProtein94 [YALI1E41893g] | -
PGAM1 PhosHydro | phosphoenolpyruvate + H2O => pyruvate + phosphate | cytoplasm | 3.1.3.2 | COBRAProtein94 [YALI1E41893g] | -
Nucleoside-triphosphatase (GTP) | GTP + H2O => GDP + phosphate | cytoplasm | 3.1.3.2 | COBRAProtein94 [YALI1E41893g] | -
Biomass incorporation of L-valine_C5H11NO2 through charged tRNA | Val-tRNA(Val) => Protein-incorporated L-valine_C5H11NO2 requirement (experimental B split) + tRNA(Val) | cytoplasm | - | - | -
Biomass incorporation of L-alanine_C3H7NO2 through charged tRNA | Ala-tRNA(Ala) => Protein-incorporated L-alanine_C3H7NO2 requirement (experimental B split) + tRNA(Ala) | cytoplasm | - | - | -
Biomass incorporation of L-arginine_C6H14N4O2 through charged tRNA | Arg-tRNA(Arg) => Protein-incorporated L-arginine_C6H14N4O2 requirement (experimental B split) + tRNA(Arg) | cytoplasm | - | - | -
Biomass incorporation of L-asparagine_C4H8N2O3 through charged tRNA | Asn-tRNA(Asn) => Protein-incorporated L-asparagine_C4H8N2O3 requirement (experimental B split) + tRNA(Asn) | cytoplasm | - | - | -
Biomass incorporation of L-aspartate_C4H7NO4 through charged tRNA | Asp-tRNA(Asp) => Protein-incorporated L-aspartate_C4H7NO4 requirement (experimental B split) + tRNA(Asp) | cytoplasm | - | - | -
Biomass incorporation of L-cysteine_C3H7NO2S through charged tRNA | Cys-tRNA(Cys) => Protein-incorporated L-cysteine_C3H7NO2S requirement (experimental B split) + tRNA(Cys) | cytoplasm | - | - | -
Biomass incorporation of L-glutamine_C5H10N2O3 through charged tRNA | Gln-tRNA(Gln) => Protein-incorporated L-glutamine_C5H10N2O3 requirement (experimental B split) + tRNA(Gln) | cytoplasm | - | - | -
Biomass incorporation of L-glutamate_C5H9NO4 through charged tRNA | Glu-tRNA(Glu) => Protein-incorporated L-glutamate_C5H9NO4 requirement (experimental B split) + tRNA(Glu) | cytoplasm | - | - | -
Biomass incorporation of L-glycine_C2H5NO2 through charged tRNA | Gly-tRNA(Gly) => Protein-incorporated L-glycine_C2H5NO2 requirement (experimental B split) + tRNA(Gly) | cytoplasm | - | - | -
Biomass incorporation of L-histidine_C6H9N3O2 through charged tRNA | His-tRNA(His) => Protein-incorporated L-histidine_C6H9N3O2 requirement (experimental B split) + tRNA(His) | cytoplasm | - | - | -
Biomass incorporation of L-isoleucine_C6H13NO2 through charged tRNA | Ile-tRNA(Ile) => Protein-incorporated L-isoleucine_C6H13NO2 requirement (experimental B split) + tRNA(Ile) | cytoplasm | - | - | -
Biomass incorporation of L-leucine_C6H13NO2 through charged tRNA | Leu-tRNA(Leu) => Protein-incorporated L-leucine_C6H13NO2 requirement (experimental B split) + tRNA(Leu) | cytoplasm | - | - | -
Biomass incorporation of L-lysine_C6H14N2O2 through charged tRNA | Lys-tRNA(Lys) => Protein-incorporated L-lysine_C6H14N2O2 requirement (experimental B split) + tRNA(Lys) | cytoplasm | - | - | -
Biomass incorporation of L-methionine_C5H11NO2S through charged tRNA | Met-tRNA(Met) => Protein-incorporated L-methionine_C5H11NO2S requirement (experimental B split) + tRNA(Met) | cytoplasm | - | - | -
Biomass incorporation of L-phenylalanine_C9H11NO2 through charged tRNA | Phe-tRNA(Phe) => Protein-incorporated L-phenylalanine_C9H11NO2 requirement (experimental B split) + tRNA(Phe) | cytoplasm | - | - | -
Biomass incorporation of L-proline_C5H9NO2 through charged tRNA | Pro-tRNA(Pro) => Protein-incorporated L-proline_C5H9NO2 requirement (experimental B split) + tRNA(Pro) | cytoplasm | - | - | -
Biomass incorporation of L-serine_C3H7NO3 through charged tRNA | Ser-tRNA(Ser) => Protein-incorporated L-serine_C3H7NO3 requirement (experimental B split) + tRNA(Ser) | cytoplasm | - | - | -
Biomass incorporation of L-threonine_C4H9NO3 through charged tRNA | Thr-tRNA(Thr) => Protein-incorporated L-threonine_C4H9NO3 requirement (experimental B split) + tRNA(Thr) | cytoplasm | - | - | -
Biomass incorporation of L-tryptophan_C11H12N2O2 through charged tRNA | Trp-tRNA(Trp) => Protein-incorporated L-tryptophan_C11H12N2O2 requirement (experimental B split) + tRNA(Trp) | cytoplasm | - | - | -
Biomass incorporation of L-tyrosine_C9H11NO3 through charged tRNA | Tyr-tRNA(Tyr) => Protein-incorporated L-tyrosine_C9H11NO3 requirement (experimental B split) + tRNA(Tyr) | cytoplasm | - | - | -
5'-nucleotidase (dUMP) | H2O + dUMP => phosphate + 2'-deoxyuridine | cytoplasm | 3.1.3.-, 3.1.3.2, 3.1.3.31, 3.1.3.5, 3.1.3.89 | - | -
deoxyuridine kinase (ATP:deoxyuridine) | ATP + 2'-deoxyuridine => ADP + dUMP | cytoplasm | 2.7.1.145, 2.7.1.21 | - | -
DGPP phosphatase | H2O + 1,2-diacylglycerol 3-diphosphate => H+_p+1 + phosphate + phosphatidate | Golgi membrane | - | YALI1_B19107g [YALI1B19107g] | -
PA kinase, Golgi membrane | ATP + phosphatidate <=> ADP + 1,2-diacylglycerol 3-diphosphate | Golgi membrane | - | - | -
lysoPE acyltransferase, lipid particle | acyl-CoA + 1-acylglycerophosphoethanolamine => coenzyme A + phosphatidylethanolamine | lipid particle | 3.1.1.- | COBRAProtein924 [YALI1D20257g] | -
PE phospholipase A2, lipid particle | H2O + phosphatidylethanolamine => H+_p+1 + fatty acid + 1-acylglycerophosphoethanolamine | lipid particle | 3.1.1.- | YALI1_F13550g [YALI1F13550g] | -

Genes: YALI1_F11635g, YALI1_A21156g, COBRAProtein538, YALI1_A20611g, YALI1_C25093g, YALI1_B30275g, COBRAProtein601, YALI1_F15961g, YALI1_D04261g, YALI1_F39330g, YALI1_B05072g, YALI1_E17258g, YALI1_C09285g, YALI1_A12688g, COBRAProtein92, YALI1_E38701g, COBRAProtein94, YALI1_F30289g, YALI1_F33143g, COBRAProtein653, YALI1_F12969g, YALI1_F24171g, YALI1_D33465g, COBRAProtein679, COBRAProtein874, COBRAProtein875, COBRAProtein119, YALI1_A16292g, YALI1_D33961g, COBRAProtein122, COBRAProtein123, YALI1_D11686g, YALI1_D11984g, YALI1_E17935g, COBRAProtein87, YALI1_F05220g, YALI1_F25444g, YALI1_B19107g, YALI1_F34187g, COBRAProtein924, YALI1_F13550g, YALI1_E22736g, YALI1_F25951g, YALI1_D21511g, YALI1_D22124g, YALI1_E19172g, YALI1_D23885g, COBRAProtein663, COBRAProtein257, COBRAProtein253, COBRAProtein481, COBRAProtein484, COBRAProtein583, COBRAProtein227